One subsystem of filtered-Reactions.tbl (DriesClose/Validation-PaRMMoSaHN), a genome-scale metabolic model of an organism or community that the file does not name: 5 reactions and 3 genes.

1. L-Aspartic acid:oxygen oxidoreductase (deaminating), EC 1.4.3.16
   H2O + O2 + L-Aspartate => H2O2 + NH3 + Oxaloacetate  (cytosol)
   Genes: HFBJIN_04425 or HFBJIN_04430
   KEGG R00357; MetaNetX MNXR96088

2. L-aspartate:oxygen oxidoreductase, EC 1.4.3.16
   O2 + L-Aspartate => H+ + H2O2 + Iminoaspartate  (cytosol)
   Genes: HFBJIN_04425 or HFBJIN_04430
   KEGG R00481; MetaNetX MNXR96094

3. glycerone phosphate:iminosuccinate alkyltransferase (cyclizing), EC 2.5.1.72
   Iminoaspartate + Glycerone-phosphate => 2 H2O + Phosphate + Quinolinate  (cytosol)
   Genes: HFBJIN_04420
   KEGG R04292; MetaNetX MNXR103400

4. Nicotinate-nucleotide:pyrophosphate phosphoribosyltransferase (carboxylating), EC 2.4.2.19
   H+ + PRPP + Quinolinate => PPi + CO2 + Nicotinate ribonucleotide  (cytosol)
   Genes: HFBJIN_04425 or HFBJIN_04430
   KEGG R03348; MetaNetX MNXR101980

5. L-aspartate : fumarate oxidoreductase (deaminating), EC 1.4.3.16
   L-Aspartate + Fumarate => H+ + Iminoaspartate + Succinate  (cytosol)
   Genes: HFBJIN_04425 or HFBJIN_04430

Subsystem: nicotine biosynthesis